Shewanella_sp_S8_bc8_testmultiplegenomes (TheMEMOLab/SalmonMicrobialGenomeAtlas_SMGA): Pyrimidine metabolism
Organism: Shewanella sp. S8
69 reactions and 37 genes.
The model file names no subsystems; reactions are grouped by the subsystem or pathway that their identifiers have in BiGG, VMH, KEGG or MetaCyc, so a group may be only a fragment of its pathway.

reaction | equation | compartment | EC | gene rule | PMID
ATP 2 deoxy 5 hydroxymethylcytidine 5 diphosphate phosphotransferase | ATP + 2do5hmc5dp -> ADP + 2do5hmc5tp | cytosol | 2.7.4.6 | Shewanella_sp._S8_bc8__testmultiplegenomes.RAST.CDS.2974 | -
UDP phosphohydrolase | H2O + UDP -> 2 H+ + Phosphate + UMP | cytosol | 3.6.1.5, 3.6.1.6 | Shewanella_sp._S8_bc8__testmultiplegenomes.RAST.CDS.785 | -
ATP UMP phosphotransferase | ATP + H+ + UMP <-> ADP + UDP | cytosol | 2.7.4.14, 2.7.4.22, 2.7.4.4 | Shewanella_sp._S8_bc8__testmultiplegenomes.RAST.CDS.3874 | -
Uridine 5 monophosphate phosphohydrolase | H2O + UMP -> Phosphate + Uridine | cytosol | 3.1.3.5 | (Shewanella_sp._S8_bc8__testmultiplegenomes.RAST.CDS.3501 or Shewanella_sp._S8_bc8__testmultiplegenomes.RAST.CDS.2165) or (Shewanella_sp._S8_bc8__testmultiplegenomes.RAST.CDS.2293 or Shewanella_sp._S8_bc8__testmultiplegenomes.RAST.CDS.2686) or Shewanella_sp._S8_bc8__testmultiplegenomes.RAST.CDS.2165 | -
UTP uridine 5 phosphotransferase | UTP + Uridine -> H+ + UDP + UMP | cytosol | 2.7.1.48 | Shewanella_sp._S8_bc8__testmultiplegenomes.RAST.CDS.2876 | -
ITP uridine 5 phosphotransferase | H+ + UMP + IDP -> ITP + Uridine | cytosol | 2.7.1.48 | Shewanella_sp._S8_bc8__testmultiplegenomes.RAST.CDS.2876 | -
ITP cytidine 5 phosphotransferase | Cytidine + ITP <-> H+ + CMP + IDP | cytosol | 2.7.1.48 | Shewanella_sp._S8_bc8__testmultiplegenomes.RAST.CDS.2876 | -
Uridine ribohydrolase | H2O + Uridine <-> Uracil + D-Ribose | cytosol | 3.2.2.3, 3.2.2.8 | Shewanella_sp._S8_bc8__testmultiplegenomes.RAST.CDS.1675 | -
Cytidine ribohydrolase | H2O + Cytidine <-> Cytosine + D-Ribose | cytosol | 3.2.2.3, 3.2.2.8 | Shewanella_sp._S8_bc8__testmultiplegenomes.RAST.CDS.1675 | -
Cytidine 5 monophosphate phosphoribohydrolase | H2O + CMP <-> Cytosine + Alpha-D-Ribose 5-phosphate | cytosol | 3.2.2.10 | Shewanella_sp._S8_bc8__testmultiplegenomes.RAST.CDS.3968 | -
Cytosine aminohydrolase | H2O + H+ + Cytosine -> Ammonium + Uracil | cytosol | 3.5.4.1 | Shewanella_sp._S8_bc8__testmultiplegenomes.RAST.CDS.2211 | -
UMP diphosphate phospho alpha D ribosyltransferase | 5-Phospho-alpha-D-ribose 1-diphosphate + Uracil -> H+ + Diphosphate + UMP | cytosol | 2.4.2.9 | Shewanella_sp._S8_bc8__testmultiplegenomes.RAST.CDS.3599 | -
dATP uridine 5 phosphotransferase | Uridine + DATP <-> H+ + UMP + DADP | cytosol | 2.7.1.48 | Shewanella_sp._S8_bc8__testmultiplegenomes.RAST.CDS.2876 | -
dGTP uridine 5 phosphotransferase | Uridine + DGTP <-> H+ + UMP + DGDP | cytosol | 2.7.1.48 | Shewanella_sp._S8_bc8__testmultiplegenomes.RAST.CDS.2876 | -
dCTP uridine 5 phosphotransferase | H+ + UMP + DCDP -> Uridine + DCTP | cytosol | 2.7.1.48 | Shewanella_sp._S8_bc8__testmultiplegenomes.RAST.CDS.2876 | -
dCTP aminohydrolase | H2O + H+ + DCTP -> Ammonium + DUTP | cytosol | 3.5.4.13 | Shewanella_sp._S8_bc8__testmultiplegenomes.RAST.CDS.2877 | -
dUTP nucleotidohydrolase | H2O + DUTP -> 2 H+ + Diphosphate + DUMP | cytosol | 3.6.1.19, 3.6.1.23 | Shewanella_sp._S8_bc8__testmultiplegenomes.RAST.CDS.428 | -
ATP dUMP phosphotransferase | ATP + H+ + DUMP <-> ADP + DUDP | cytosol | 2.7.4.4, 2.7.4.9 | Shewanella_sp._S8_bc8__testmultiplegenomes.RAST.CDS.2880 | -
ATP dUDP phosphotransferase | ATP + DUDP <-> ADP + DUTP | cytosol | 2.7.4.6 | Shewanella_sp._S8_bc8__testmultiplegenomes.RAST.CDS.2974 | -
dUTP cytidine 5 phosphotransferase | Cytidine + DUTP <-> H+ + CMP + DUDP | cytosol | 2.7.1.48 | Shewanella_sp._S8_bc8__testmultiplegenomes.RAST.CDS.2876 | -
dUTP uridine 5 phosphotransferase | H+ + UMP + DUDP -> Uridine + DUTP | cytosol | 2.7.1.48 | Shewanella_sp._S8_bc8__testmultiplegenomes.RAST.CDS.2876 | -
Uridine phosphate alpha D ribosyltransferase | Phosphate + Uridine <-> Uracil + Alpha-D-Ribose 1-phosphate | cytosol | 2.4.2.2, 2.4.2.3 | Shewanella_sp._S8_bc8__testmultiplegenomes.RAST.CDS.330 | -
deoxyuridine orthophosphate 2 deoxy D ribosyltransferase | Phosphate + Deoxyuridine <-> Uracil + 2-Deoxy-D-ribose 1-phosphate | cytosol | 2.4.2.1, 2.4.2.23, 2.4.2.3 | Shewanella_sp._S8_bc8__testmultiplegenomes.RAST.CDS.2028 or Shewanella_sp._S8_bc8__testmultiplegenomes.RAST.CDS.3531 | -
thymidine phosphate deoxy alpha D ribosyltransferase | Phosphate + Thymidine <-> Thymine + 2-Deoxy-D-ribose 1-phosphate | cytosol | 2.4.2.2, 2.4.2.4 | Shewanella_sp._S8_bc8__testmultiplegenomes.RAST.CDS.2026 | -
dTTP uridine 5 phosphotransferase | Uridine + DTTP -> H+ + UMP + DTDP | cytosol | 2.7.1.48 | Shewanella_sp._S8_bc8__testmultiplegenomes.RAST.CDS.2876 | -
ATP dTMP phosphotransferase | ATP + H+ + DTMP <-> ADP + DTDP | cytosol | 2.7.4.12, 2.7.4.13, 2.7.4.9 | Shewanella_sp._S8_bc8__testmultiplegenomes.RAST.CDS.2880 | -
5 10 Methylenetetrahydrofolate dUMP C methyltransferase | 5,10-Methylenetetrahydrofolate + DUMP -> 7,8-Dihydrofolate + DTMP | cytosol | 2.1.1.45 | Shewanella_sp._S8_bc8__testmultiplegenomes.RAST.CDS.4105 | -
Thymidylate 5 phosphohydrolase | H2O + DTMP -> Phosphate + Thymidine | cytosol | 3.1.3.35, 3.1.3.5 | (Shewanella_sp._S8_bc8__testmultiplegenomes.RAST.CDS.3501 or Shewanella_sp._S8_bc8__testmultiplegenomes.RAST.CDS.2165) or (Shewanella_sp._S8_bc8__testmultiplegenomes.RAST.CDS.2686 or Shewanella_sp._S8_bc8__testmultiplegenomes.RAST.CDS.2293) or Shewanella_sp._S8_bc8__testmultiplegenomes.RAST.CDS.2165 | -
ATP thymidine 5 phosphotransferase | ATP + Thymidine -> H+ + ADP + DTMP | cytosol | 2.7.1.21 | Shewanella_sp._S8_bc8__testmultiplegenomes.RAST.CDS.2436 | -
2 Deoxyuridine 5 monophosphate phosphohydrolase | H2O + DUMP -> Phosphate + Deoxyuridine | cytosol | 3.1.3.5 | Shewanella_sp._S8_bc8__testmultiplegenomes.RAST.CDS.2165 or Shewanella_sp._S8_bc8__testmultiplegenomes.RAST.CDS.2165 or (Shewanella_sp._S8_bc8__testmultiplegenomes.RAST.CDS.2686 or Shewanella_sp._S8_bc8__testmultiplegenomes.RAST.CDS.2293) or (Shewanella_sp._S8_bc8__testmultiplegenomes.RAST.CDS.3501 or Shewanella_sp._S8_bc8__testmultiplegenomes.RAST.CDS.2165) | -
ATP deoxyuridine 5 phosphotransferase | ATP + Deoxyuridine -> H+ + ADP + DUMP | cytosol | 2.7.1.21 | Shewanella_sp._S8_bc8__testmultiplegenomes.RAST.CDS.2436 | -
ATP dCDP phosphotransferase | ATP + DCDP <-> ADP + DCTP | cytosol | 2.7.4.6 | Shewanella_sp._S8_bc8__testmultiplegenomes.RAST.CDS.2974 | -
dCTP cytidine 5 phosphotransferase | Cytidine + DCTP <-> H+ + CMP + DCDP | cytosol | 2.7.1.48 | Shewanella_sp._S8_bc8__testmultiplegenomes.RAST.CDS.2876 | -
ATP dCMP phosphotransferase | ATP + H+ + DCMP <-> ADP + DCDP | cytosol | 2.7.4.14, 2.7.4.25 | Shewanella_sp._S8_bc8__testmultiplegenomes.RAST.CDS.3033 | -
UDP glucose glucophosphohydrolase | H2O + UDPglucose -> 2 H+ + UMP + D-Glucose 1-phosphate | cytosol | 3.6.1.45, 3.6.1.8, 3.6.1.9 | Shewanella_sp._S8_bc8__testmultiplegenomes.RAST.CDS.2686 | -
Cytidine 5 monophosphate phosphohydrolase | H2O + CMP -> Phosphate + Cytidine | cytosol | 3.1.3.5, 3.1.3.91 | (Shewanella_sp._S8_bc8__testmultiplegenomes.RAST.CDS.3501 or Shewanella_sp._S8_bc8__testmultiplegenomes.RAST.CDS.2165) or (Shewanella_sp._S8_bc8__testmultiplegenomes.RAST.CDS.2686 or Shewanella_sp._S8_bc8__testmultiplegenomes.RAST.CDS.2293) or Shewanella_sp._S8_bc8__testmultiplegenomes.RAST.CDS.2165 | -
ATP cytidine 5 phosphotransferase | ATP + Cytidine -> H+ + ADP + CMP | cytosol | 2.7.1.-, 2.7.1.213, 2.7.1.48 | Shewanella_sp._S8_bc8__testmultiplegenomes.RAST.CDS.2876 | -
UTP cytidine 5 phosphotransferase | UTP + Cytidine -> H+ + UDP + CMP | cytosol | 2.7.1.48 | Shewanella_sp._S8_bc8__testmultiplegenomes.RAST.CDS.2876 | -
GTP cytidine 5 phosphotransferase | GTP + Cytidine -> H+ + GDP + CMP | cytosol | 2.7.1.-, 2.7.1.48 | Shewanella_sp._S8_bc8__testmultiplegenomes.RAST.CDS.2876 | -
dATP cytidine 5 phosphotransferase | Cytidine + DATP -> H+ + CMP + DADP | cytosol | 2.7.1.48 | Shewanella_sp._S8_bc8__testmultiplegenomes.RAST.CDS.2876 | -
Cytidine aminohydrolase | H2O + H+ + Cytidine -> Ammonium + Uridine | cytosol | 3.5.4.5 | Shewanella_sp._S8_bc8__testmultiplegenomes.RAST.CDS.3638 | -
dGTP cytidine 5 phosphotransferase | Cytidine + DGTP -> H+ + CMP + DGDP | cytosol | 2.7.1.48 | Shewanella_sp._S8_bc8__testmultiplegenomes.RAST.CDS.2876 | -
dTTP cytidine 5 phosphotransferase | Cytidine + DTTP -> H+ + CMP + DTDP | cytosol | 2.7.1.48 | Shewanella_sp._S8_bc8__testmultiplegenomes.RAST.CDS.2876 | -
ATP CMP phosphotransferase | ATP + H+ + CMP <-> ADP + CDP | cytosol | 2.7.4.14, 2.7.4.25 | Shewanella_sp._S8_bc8__testmultiplegenomes.RAST.CDS.3033 | -
CDP phosphohydrolase | H2O + CDP -> 2 H+ + Phosphate + CMP | cytosol | 3.6.1.5, 3.6.1.6 | Shewanella_sp._S8_bc8__testmultiplegenomes.RAST.CDS.785 | -
2 Deoxycytidine diphosphate oxidized thioredoxin 2 oxidoreductase | CDP + Reduced thioredoxin -> H2O + DCDP + Oxidized thioredoxin | cytosol | 1.17.4.1 | Shewanella_sp._S8_bc8__testmultiplegenomes.RAST.CDS.3020 or Shewanella_sp._S8_bc8__testmultiplegenomes.RAST.CDS.3021 | -
hydrogen carbonate L glutamine amido ligase ADP forming carbamate phosphorylating | 2 ATP + H2O + L-Glutamine + Bicarbonate -> 2 H+ + 2 ADP + Phosphate + L-Glutamate + Carbamoyl phosphate | cytosol | 6.3.5.5 | Shewanella_sp._S8_bc8__testmultiplegenomes.RAST.CDS.1880 and Shewanella_sp._S8_bc8__testmultiplegenomes.RAST.CDS.1879 | -
carbamoyl phosphate L aspartate carbamoyltransferase | Carbamoyl phosphate + L-Aspartate -> H+ + Phosphate + N-Carbamoyl-L-aspartate | cytosol | 2.1.3.2 | Shewanella_sp._S8_bc8__testmultiplegenomes.RAST.CDS.4133 | -
S dihydroorotate amidohydrolase | H2O + dhor_S <-> H+ + N-Carbamoyl-L-aspartate | cytosol | 3.5.2.3 | Shewanella_sp._S8_bc8__testmultiplegenomes.RAST.CDS.1838 | -
P1 P4 bis5 uridyl tetraphosphate uridylohydrolase | H2O + up4g -> H+ + UMP + UTP | cytosol | 3.6.1.17 | Shewanella_sp._S8_bc8__testmultiplegenomes.RAST.CDS.3535 | -
ATP UDP phosphotransferase | ADP + UTP -> ATP + UDP | cytosol | 2.7.4.6 | Shewanella_sp._S8_bc8__testmultiplegenomes.RAST.CDS.2974 | -
UTP ammonia ligase ADP forming | ATP + Ammonium + UTP -> 2 H+ + ADP + Phosphate + CTP | cytosol | 6.3.4.2 | Shewanella_sp._S8_bc8__testmultiplegenomes.RAST.CDS.2159 | -
CTP diphosphohydrolase diphosphate forming | H2O + CTP -> 2 H+ + Diphosphate + CMP | cytosol | 3.6.1.-, 3.6.1.65, 3.6.1.8 | Shewanella_sp._S8_bc8__testmultiplegenomes.RAST.CDS.2158 | -
CTP aminohydrolase | H2O + H+ + CTP -> Ammonium + UTP | cytosol | 3.5.4.13 | Shewanella_sp._S8_bc8__testmultiplegenomes.RAST.CDS.2877 | -
UTP L glutamine amido ligase ADP forming | ATP + H2O + L-Glutamine + UTP -> 2 H+ + ADP + Phosphate + L-Glutamate + CTP | cytosol | 6.3.4.2 | Shewanella_sp._S8_bc8__testmultiplegenomes.RAST.CDS.2159 | -
ATP CDP phosphotransferase | ADP + CTP -> ATP + CDP | cytosol | 2.7.4.6 | Shewanella_sp._S8_bc8__testmultiplegenomes.RAST.CDS.2974 | -
2 Deoxyuridine 5 triphosphate oxydized thioredoxin 2 oxidoreductase | CTP + Reduced thioredoxin -> H2O + DCTP + Oxidized thioredoxin | cytosol | 1.17.4.2 | Shewanella_sp._S8_bc8__testmultiplegenomes.RAST.CDS.3669 | -
Uridine triphosphate pyrophosphohydrolase | H2O + UTP -> 2 H+ + Diphosphate + UMP | cytosol | 3.6.1.19, 3.6.1.8 | Shewanella_sp._S8_bc8__testmultiplegenomes.RAST.CDS.2158 | -
2 Deoxyuridine 5 triphosphate oxydized thioredoxin 2 oxidoreductase | UTP + Reduced thioredoxin -> H2O + DUTP + Oxidized thioredoxin | cytosol | 1.17.4.2 | Shewanella_sp._S8_bc8__testmultiplegenomes.RAST.CDS.3669 | -
5 Methylcytosine aminohydrolase | H2O + H+ + 5mtc -> Ammonium + Thymine | cytosol | 3.5.4.1 | Shewanella_sp._S8_bc8__testmultiplegenomes.RAST.CDS.2211 | -
2 Deoxycytidine 5 monophosphate phosphohydrolase | H2O + DCMP -> Phosphate + Deoxycytidine | cytosol | 3.1.3.-, 3.1.3.5 | Shewanella_sp._S8_bc8__testmultiplegenomes.RAST.CDS.2165 or (Shewanella_sp._S8_bc8__testmultiplegenomes.RAST.CDS.2686 or Shewanella_sp._S8_bc8__testmultiplegenomes.RAST.CDS.2293) or (Shewanella_sp._S8_bc8__testmultiplegenomes.RAST.CDS.3501 or Shewanella_sp._S8_bc8__testmultiplegenomes.RAST.CDS.2165) | -
Deoxycytidine aminohydrolase | H2O + H+ + Deoxycytidine -> Ammonium + Deoxyuridine | cytosol | 3.5.4.14, 3.5.4.5 | Shewanella_sp._S8_bc8__testmultiplegenomes.RAST.CDS.3638 | -
Orotidine 5 phosphate diphosphate phospho alpha D ribosyl transferase | 5-Phospho-alpha-D-ribose 1-diphosphate + Orotate -> H+ + Diphosphate + Orotidine 5'-phosphate | cytosol | 2.4.2.10 | Shewanella_sp._S8_bc8__testmultiplegenomes.RAST.CDS.432 | -
orotidine 5 phosphate carboxy lyase UMP forming | H+ + Orotidine 5'-phosphate -> CO2 + UMP | cytosol | 4.1.1.23 | Shewanella_sp._S8_bc8__testmultiplegenomes.RAST.CDS.3038 | -
ATP dTDP phosphotransferase | ADP + DTTP -> ATP + DTDP | cytosol | 2.7.4.6 | Shewanella_sp._S8_bc8__testmultiplegenomes.RAST.CDS.2974 | -
2 3 Cyclic UMP 3 nucleotidohydrolase | H2O + 2',3'-Cyclic UMP -> H+ + 3 UMP | cytosol | 3.1.4.16 | Shewanella_sp._S8_bc8__testmultiplegenomes.RAST.CDS.2634 | -
2 3 Cyclic CMP 3 nucleotidohydrolase | H2O + 2',3'-Cyclic CMP -> H+ + 3 CMP | cytosol | 3.1.4.16 | Shewanella_sp._S8_bc8__testmultiplegenomes.RAST.CDS.2634 | -
NADPH oxidized thioredoxin oxidoreductase | NADP+ + Reduced thioredoxin -> H+ + NADPH + Oxidized thioredoxin | cytosol | 1.6.4.5, 1.8.1.9 | Shewanella_sp._S8_bc8__testmultiplegenomes.RAST.CDS.3168 | -
2 Deoxyuridine 5 diphosphate oxidized thioredoxin 2 oxidoreductase | UDP + Reduced thioredoxin -> H2O + DUDP + Oxidized thioredoxin | cytosol | 1.17.4.1 | Shewanella_sp._S8_bc8__testmultiplegenomes.RAST.CDS.3020 or Shewanella_sp._S8_bc8__testmultiplegenomes.RAST.CDS.3021 | -

Genes: Shewanella_sp._S8_bc8__testmultiplegenomes.RAST.CDS.2974, Shewanella_sp._S8_bc8__testmultiplegenomes.RAST.CDS.785, Shewanella_sp._S8_bc8__testmultiplegenomes.RAST.CDS.3874, Shewanella_sp._S8_bc8__testmultiplegenomes.RAST.CDS.2686, Shewanella_sp._S8_bc8__testmultiplegenomes.RAST.CDS.3968, Shewanella_sp._S8_bc8__testmultiplegenomes.RAST.CDS.3501, Shewanella_sp._S8_bc8__testmultiplegenomes.RAST.CDS.2165, Shewanella_sp._S8_bc8__testmultiplegenomes.RAST.CDS.2293, Shewanella_sp._S8_bc8__testmultiplegenomes.RAST.CDS.3033, Shewanella_sp._S8_bc8__testmultiplegenomes.RAST.CDS.2876, Shewanella_sp._S8_bc8__testmultiplegenomes.RAST.CDS.2158, Shewanella_sp._S8_bc8__testmultiplegenomes.RAST.CDS.2877, Shewanella_sp._S8_bc8__testmultiplegenomes.RAST.CDS.2159, Shewanella_sp._S8_bc8__testmultiplegenomes.RAST.CDS.1880, Shewanella_sp._S8_bc8__testmultiplegenomes.RAST.CDS.1879, Shewanella_sp._S8_bc8__testmultiplegenomes.RAST.CDS.3038, Shewanella_sp._S8_bc8__testmultiplegenomes.RAST.CDS.3599, Shewanella_sp._S8_bc8__testmultiplegenomes.RAST.CDS.3535, Shewanella_sp._S8_bc8__testmultiplegenomes.RAST.CDS.2211, Shewanella_sp._S8_bc8__testmultiplegenomes.RAST.CDS.1675, Shewanella_sp._S8_bc8__testmultiplegenomes.RAST.CDS.4133, Shewanella_sp._S8_bc8__testmultiplegenomes.RAST.CDS.2436, Shewanella_sp._S8_bc8__testmultiplegenomes.RAST.CDS.2026, Shewanella_sp._S8_bc8__testmultiplegenomes.RAST.CDS.432, Shewanella_sp._S8_bc8__testmultiplegenomes.RAST.CDS.330, Shewanella_sp._S8_bc8__testmultiplegenomes.RAST.CDS.3638, Shewanella_sp._S8_bc8__testmultiplegenomes.RAST.CDS.1838, Shewanella_sp._S8_bc8__testmultiplegenomes.RAST.CDS.2880, Shewanella_sp._S8_bc8__testmultiplegenomes.RAST.CDS.428, Shewanella_sp._S8_bc8__testmultiplegenomes.RAST.CDS.4105, Shewanella_sp._S8_bc8__testmultiplegenomes.RAST.CDS.2028, Shewanella_sp._S8_bc8__testmultiplegenomes.RAST.CDS.3531, Shewanella_sp._S8_bc8__testmultiplegenomes.RAST.CDS.2634, Shewanella_sp._S8_bc8__testmultiplegenomes.RAST.CDS.3669, Shewanella_sp._S8_bc8__testmultiplegenomes.RAST.CDS.3168, Shewanella_sp._S8_bc8__testmultiplegenomes.RAST.CDS.3020, Shewanella_sp._S8_bc8__testmultiplegenomes.RAST.CDS.3021